Nucleotide sugar metabolism in Streptococcus agalactiae FSL S3 005
Subsystem of AGORA2 Streptococcus agalactiae FSL S3 005, a genome-scale metabolic model of Streptococcus agalactiae FSL S3 005, version 2.01. It holds 4 reactions and 9 genes.

reaction | equation | compartment | EC | gene rule | PMID
DDOGE: CDP-3,6-dideoxy-D-glucose 2-epimerase | CDP-3,6-dideoxy-D-glucose ⇌ CDP-3,6-dideoxy-D-mannose | cytosol | - | WP_000717643.1 or SAG0046_RS113430 | -
G1PTT: Glucose-1-Phosphate Thymidylyltransferase | dTTP + D-Glucose 1-phosphate + H+ → dTDP-glucose(2-) + Diphosphate | cytosol | 2.7.7.24 | WP_000676114.1 or SAG0046_RS0111245 | -
TDPGDH: DTDPglucose 4, 6-Dehydratase | dTDP-glucose(2-) → dTDP-4-dehydro-6-deoxy-alpha-D-glucose(2-) + H2O | cytosol | 4.2.1.46 | SAG0046_RS111810 or SAG0046_RS121005 or WP_000134282.1 | -
R5PPT: ATP:D-ribose-5-phosphate 1-phosphotransferase | ATP + alpha-D-Ribose 5-phosphate ⇌ ADP + H+ + D-Ribose 1,5-bisphosphate | cytosol | - | QOR44_RS05390 or SAG0046_RS118625 | -